AalgeraePRA109 (maureencarey/paradigm): Pentose phosphate pathway
Organism: an organism or community that the file does not name
10 reactions and 7 genes.
The model file names no subsystems; reactions are grouped by the subsystem or pathway that their identifiers have in BiGG, VMH, KEGG or MetaCyc, so a group may be only a fragment of its pathway.

reaction | equation | compartment | EC | gene rule | PMID
G6PDH2r: Glucose 6-phosphate dehydrogenase | D-Glucose 6-phosphate + NADP+ → 6-phospho-D-glucono-1,5-lactone + H+ + NADPH | cytosol | 1.1.1.49, 1.1.1.363 | H311_05321-t26_1-p1 | -
GND: Phosphogluconate dehydrogenase | 6-Phospho-D-gluconate + NADP+ → CO2 + NADPH + D-Ribulose 5-phosphate | cytosol | 1.1.1.44, 1.1.1.351 | H311_03316-t26_1-p1 | -
RPE: Ribulose 5-phosphate 3-epimerase | D-Ribulose 5-phosphate → D-Xylulose 5-phosphate | cytosol | 5.1.3.1 | H311_01394-t26_1-p1 | -
TKT1: Transketolase | Alpha-D-Ribose 5-phosphate + D-Xylulose 5-phosphate → Glyceraldehyde 3-phosphate + Sedoheptulose 7-phosphate | cytosol | 2.2.1.1 | H311_03104-t26_1-p1 | -
PFK_3: Phosphofructokinase (s7p) | ATP + Sedoheptulose 7-phosphate → ADP + H+ + Sedoheptulose 1,7-bisphosphate | cytosol | 2.7.1.11 | (H311_02787-t26_1-p1 and H311_02787-t26_1-p1) or H311_04043-t26_1-p1 | -
TKT2: Transketolase | D-Erythrose 4-phosphate + D-Xylulose 5-phosphate → D-Fructose 6-phosphate + Glyceraldehyde 3-phosphate | cytosol | 2.2.1.1 | H311_03104-t26_1-p1 | -
G6PI: Glucose 6 phosphate isomerase | D-Glucose 6-phosphate → Beta D glucose 6 phosphate | cytosol | 5.1.3.15, 5.3.1.9 | H311_00613-t26_1-p1 | -
G6PBDH: Beta-D-Glucose-6-phosphate NADP+ 1-oxoreductase | Beta D glucose 6 phosphate + NADP+ → 6-phospho-D-glucono-1,5-lactone + H+ + NADPH | cytosol | 1.1.1.49, 1.1.1.363 | - | -
G6PADH: Glucose-6-phosphate-1-dehydrogenase (g6p-A) | Alpha-D-glucose 6 phosphate + NADP+ → 6-phospho-D-glucono-1,5-lactone + H+ + NADPH | cytosol | 1.1.1.49 | - | -
GNDc: Phosphogluconate Dehydrogenase | 3 6-Phospho-D-gluconate + 3 NADP+ → 3 CO2 + 3 NADPH + 3 D-Ribulose 5-phosphate | cytosol | - | - | -

Genes: H311_03104-t26_1-p1, H311_05321-t26_1-p1, H311_03316-t26_1-p1, H311_00613-t26_1-p1, H311_02787-t26_1-p1, H311_04043-t26_1-p1, H311_01394-t26_1-p1